Nitrogen metabolism - Pseudoalteromonas sp. MM1
KEGG pathway psmm00910
Organism: Pseudoalteromonas sp. MM1 (Prokaryotes > Bacteria > other Gammaproteobacteria > Pseudoalteromonas)
The steps and any description are KEGG's general ones. This genome's genes are matched to them by orthology.
Class: Metabolism > Energy metabolism

The biological process of the nitrogen cycle is a complex interplay among different microorganisms catalyzing different reactions, where nitrogen is found in various oxidation states ranging from +5 in nitrate to -3 in ammonia. The core nitrogen cycle involves four reduction pathways and two oxidation pathways. Nitrogen fixation is the process of reducing atmospheric molecular nitrogen to ammonia, a biologically useful reduced form incorporated into amino acids and other vital compounds. The ability of fixing atmospheric nitrogen by the nitrogenase enzyme complex is present in restricted prokaryotes (diazotrophs). The other reduction pathways are assimilatory nitrate reduction and dissimilatory nitrate reduction both for conversion to ammonia, and denitrification. Denitrification is a respiration in which nitrate or nitrite is reduced as a terminal electron acceptor under low oxygen or anoxic conditions, producing gaseous nitrogen compounds (N2, NO and N2O) to the atmosphere. The two oxidation pathways are nitrification and anaerobic ammonium oxidation (anammox). Nitrification is the oxidation of ammonia (NH3) with oxygen into nitrite followed by the oxidation of nitrite into nitrate. The first step is performed by ammonia-oxidizing microorganisms (e.g., Nitrosomonas and Nitrosococcus) and the second step by nitrite-oxidizing microorganisms (e.g., Nitrobacter). Anammox is a biochemical process of oxidizing ammonium (NH4+) into dinitrogen gas (N2) using nitrite as an electron acceptor. It occurs in the anammoxosome, a membrane bound compartment inside the cytoplasm, of anammox bacteria (e.g., Planctomycetes).

## Assimilatory nitrate reduction, nitrate => ammonia (module M00531, partly present)
Step 1: Nitrate <=> Nitrite. Nitrite + Acceptor + H2O <=> Nitrate + Reduced acceptor (R00798, EC 1.7.99.-). Catalysed by assimilatory nitrate reductase catalytic subunit: PspMM1_13890.
Step 2: Nitrite => Ammonia. Ammonia + 3 NAD+ + 2 H2O <=> Nitrite + 3 NADH + 3 H+ (R00787, EC 1.7.1.15). Catalysed by nitrite reductase (NADH) large subunit: PspMM1_13880, nasB (PspMM1_18590); nitrite reductase (NADH) small subunit: nirD-2 (PspMM1_18600).

## Further reactions
  Ammonia => L-Glutamine. ATP + L-Glutamate + Ammonia <=> ADP + Orthophosphate + L-Glutamine (R00253, EC 6.3.1.2). Catalysed by glutamine synthetase: PspMM1_01840.
  L-Glutamate <=> Ammonia. L-Glutamate + NAD+ + H2O <=> 2-Oxoglutarate + Ammonia + NADH + H+ (R00243, EC 1.4.1.2). Catalysed by glutamate dehydrogenase: gdh (PspMM1_17230).
  L-Glutamate <=> Ammonia. L-Glutamate + NADP+ + H2O <=> 2-Oxoglutarate + Ammonia + NADPH + H+ (R00248, EC 1.4.1.13). Catalysed by glutamate synthase (NADPH) large chain: gltB (PspMM1_19960); glutamate synthase (NADPH) small chain: gltD (PspMM1_19950).
  L-Glutamine => L-Glutamate. 2 L-Glutamate + NADP+ <=> L-Glutamine + 2-Oxoglutarate + NADPH + H+ (R00114, EC 1.4.1.13). Catalysed by glutamate synthase (NADPH) large chain: gltB; glutamate synthase (NADPH) small chain: gltD.
  CO2 => HCO3-. HCO3- + H+ <=> CO2 + H2O (R10092, EC 4.2.1.1). Catalysed by carbonic anhydrase: can (PspMM1_02770), PspMM1_18540.

## Other genes on the map
  crnA (PspMM1_13850): MFS transporter [K02575]
